iDT1278_n (alexander-alleman/Azotobactervinelandii_metabolicmodel): Arginine and proline metabolism
Organism: an organism or community that the file does not name
36 reactions and 42 genes.
The model file names no subsystems; reactions are grouped by the subsystem or pathway that their identifiers have in BiGG, VMH, KEGG or MetaCyc, so a group may be only a fragment of its pathway.

1. Adenosylmethionine decarboxylase, EC 4.1.1.50
   H+ + S-Adenosyl-L-methionine => S-Adenosylmethioninamine + CO2  (cytosol)
   Genes: Avin_46080

2. Spermidine synthase, EC 2.5.1.16
   S-Adenosylmethioninamine + Putrescine => H+ + 5-Methylthioadenosine + Spermidine  (cytosol)
   Genes: Avin_23820

3. Aminopropylcadaverine synthase, EC 2.5.1, 2.5.1.16
   1,5-Diaminopentane + S-Adenosylmethioninamine => H+ + 5-Methylthioadenosine + N-3-aminopropyl-1,5-diaminopentane  (cytosol)
   Genes: Avin_23820

4. Acetylornithine deacetylase, EC 3.5.1.14, 3.5.1.16
   N2-Acetyl-L-ornithine + H2O => Acetate + Ornithine  (cytosol)
   Genes: Avin_04910

5. Ornithine carbamoyltransferase, EC 2.1.3.3
   Carbamoyl phosphate + Ornithine <=> H+ + L-Citrulline + Phosphate  (cytosol)
   Genes: Avin_14030

6. Argininosuccinate synthase, EC 6.3.4.5
   L-Citrulline + L-Aspartate + ATP => H+ + N(omega)-(L-Arginino)succinate + Diphosphate + AMP  (cytosol)
   Genes: Avin_14080

7. Argininosuccinate lyase, EC 4.3.2.1
   N(omega)-(L-Arginino)succinate <=> L-Arginine + Fumarate  (cytosol)
   Genes: Avin_47620

8. Arginine decarboxylase, EC 4.1.1.19
   H+ + L-Arginine => Agmatine + CO2  (cytosol)
   Genes: Avin_29580 or Avin_07050

9. Arginine succinyltransferase, EC 2.3.1.109
   L-Arginine + Succinyl-CoA => H+ + N2-Succinyl-L-arginine + CoA  (cytosol)
   Genes: Avin_34480

10. Ornithine Decarboxylase, EC 4.1.1.17
   H+ + Ornithine => Putrescine + CO2  (cytosol)
   Genes: Avin_12210 or Avin_29240

11. Putrescine Transaminase, EC 2.6.1.29, 2.6.1.82
   2-Oxoglutarate + Putrescine => 4-Aminobutanal + L-Glutamate  (cytosol)
   Genes: Avin_48850

12. Aminobutyraldehyde dehydrogenase, EC 1.2.1.-, 1.2.1.19, 1.2.1.3
   NAD+ + 4-Aminobutanal + H2O => 2 H+ + 4-Aminobutanoate + NADH  (cytosol)
   Genes: Avin_18440

13. 4-aminobutyrate transaminase, EC 2.6.1.19
   2-Oxoglutarate + 4-Aminobutanoate => L-Glutamate + Succinic semialdehyde  (cytosol)
   Genes: Avin_46670 or Avin_46670

14. Glutamate 5-kinase, EC 2.7.2.11
   ATP + L-Glutamate => ADP + L-Glutamate 5-phosphate  (cytosol)
   Genes: Avin_40760

15. Glutamate-5-semialdehyde dehydrogenase, EC 1.2.1.41
   H+ + NADPH + L-Glutamate 5-phosphate => Phosphate + NADP+ + L-Glutamate 5-semialdehyde  (cytosol)
   Genes: Avin_08350

16. L-glutamate 5-semialdehyde dehydratase (spontaneous)
   L-Glutamate 5-semialdehyde => H+ + 1-Pyrroline-5-carboxylate + H2O  (cytosol)

17. 1-pyrroline-5-carboxylate dehydrogenase, EC 1.2.1.88, 1.5.1.12
   NAD+ + 1-Pyrroline-5-carboxylate + 2 H2O => H+ + L-Glutamate + NADH  (cytosol)
   Genes: Avin_13950

18. Acetylornithine transaminase, EC 2.6.1.11
   2-Oxoglutarate + N2-Acetyl-L-ornithine <=> N-Acetyl-L-glutamate 5-semialdehyde + L-Glutamate  (cytosol)
   Genes: Avin_34500 or Avin_46670

19. N-acetyl-g-glutamyl-phosphate reductase, EC 1.2.1.38
   N-Acetyl-L-glutamate 5-semialdehyde + Phosphate + NADP+ <=> H+ + NADPH + N-Acetyl-L-glutamyl 5-phosphate  (cytosol)
   Genes: Avin_46040

20. N-acetylornithine deacetylase
   N-Acetyl-L-glutamate 5-semialdehyde + H2O => Acetate + L-Glutamate 5-semialdehyde  (cytosol)
   Genes: Avin_04910

21. N-acetylglutamate synthase, EC 2.3.1.1
   Acetyl-CoA + L-Glutamate => H+ + N-Acetyl-L-glutamate + CoA  (cytosol)
   Genes: Avin_04920

22. Acetylglutamate kinase, EC 2.7.2.8
   ATP + N-Acetyl-L-glutamate => ADP + N-Acetyl-L-glutamyl 5-phosphate  (cytosol)
   Genes: Avin_02900

23. Pyrroline-5-carboxylate reductase, EC 1.5.1.2
   2 H+ + 1-Pyrroline-5-carboxylate + NADPH => NADP+ + L-Proline  (cytosol)
   Genes: Avin_03070

24. Proline dehydrogenase (q8)
   Ubiquinone-8 + L-Proline => H+ + Ubiquinol-8 + 1-Pyrroline-5-carboxylate  (cytosol)
   Genes: Avin_13950

25. Proline dehydrogenase, EC 1.5.-.-, 1.5.99.8
   L-Proline + FAD => H+ + FADH2 + 1-Pyrroline-5-carboxylate  (cytosol)
   Genes: Avin_13950

26. Succinate-semialdehyde dehydrogenase (NAD), EC 1.2.1.16, 1.2.1.24
   NAD+ + H2O + Succinic semialdehyde => 2 H+ + Succinate + NADH  (cytosol)
   Genes: Avin_18440 or Avin_32220 or Avin_49080

27. Succinate-semialdehyde dehydrogenase (NADP), EC 1.2.1.16, 1.2.1.79
   NADP+ + H2O + Succinic semialdehyde => 2 H+ + Succinate + NADPH  (cytosol)
   Genes: Avin_32220 or Avin_49080

28. Gamma-hydroxybutyrate dehydrogenase (NADH), EC 1.1.1.61
   H+ + NADH + Succinic semialdehyde <=> NAD+ + Gamma-hydroxybutyrate  (cytosol)
   Genes: Avin_10680 or Avin_43390

29. Carbamoyl-phosphate synthase (glutamine-hydrolysing), EC 6.3.5.5
   2 ATP + L-Glutamine + Bicarbonate + H2O => 2 H+ + 2 ADP + Phosphate + Carbamoyl phosphate + L-Glutamate  (cytosol)
   Genes: Avin_42940 and Avin_42930

30. Succinylornithine transaminase, EC 2.6.1.81
   2-Oxoglutarate + N2-Succinyl-L-ornithine => N2-Succinyl-L-glutamate 5-semialdehyde + L-Glutamate  (cytosol)
   Genes: Avin_34500

31. Succinylglutamic semialdehyde dehydrogenase, EC 1.2.1.71
   N2-Succinyl-L-glutamate 5-semialdehyde + NAD+ + H2O => 2 H+ + N2-Succinyl-L-glutamate + NADH  (cytosol)
   Genes: Avin_08000 or Avin_08700 or Avin_09230 or Avin_10710 or Avin_13860 or Avin_18040 or Avin_31740 or Avin_47960 or Avin_48890 or Avin_50050

32. Arginine decarboxylase, EC 4.1.1.19
   H+ + L-Arginine => Agmatine + CO2  (periplasm)
   Genes: Avin_07050

33. Aminopeptidase (pro-gly)
   L-Prolinylglycine + H2O => Glycine + L-Proline  (cytosol)
   Genes: Avin_11650 or Avin_18730

34. 5-methylthioribose-1-phosphate isomerase, EC 5.3.1.23
   5-Methylthio-5-deoxy-D-ribose 1-phosphate <=> 5-Methylthio-5-deoxy-D-ribulose 1-phosphate  (cytosol)
   Genes: Avin_15800

35. 5-Methylthio-5-deoxy-D-ribulose 1-phosphate dehydratase, EC 4.2.1.109
   5-Methylthio-5-deoxy-D-ribulose 1-phosphate => H2O + 2,3-diketo-5-methylthio-1-phosphopentane  (cytosol)
   Genes: Avin_23780

36. N4 AcetylaminobutanalNAD oxidoreductase, EC 1.2.1.3
   NAD+ + H2O + N4 Acetylaminobutanal => 2 H+ + NADH + 4 Acetamidobutanoate  (cytosol)
   Genes: Avin_47960